One subsystem of DL (cumbof/muODE), a genome-scale metabolic model of an organism or community that the file does not name: 5 reactions and 5 genes.

- H2O + CO2 + 2 ATP + NH3 => Phosphate + 3 H+ + 2 ADP + Carbamoylphosphate in the cytosol. Carbon-dioxide:ammonia ligase (ADP-forming,carbamate-phosphorylating) (EC 6.3.4.16), encoded by CP102280_1_1172. KEGG R00149; MetaNetX MNXR96884.
- Carbamoylphosphate + Ornithine => Phosphate + H+ + Citrulline in the cytosol. Carbamoyl-phosphate:L-ornithine carbamoyltransferase (EC 2.1.3.3), encoded by CP102280_1_2471. KEGG R01398; MetaNetX MNXR102137.
- ATP + L-Aspartate + Citrulline => PPi + 2 H+ + AMP + L-Argininosuccinate in the cytosol. L-Citrulline:L-aspartate ligase (AMP-forming) (EC 6.3.4.5), encoded by CP102280_1_1818. MetaNetX MNXR95949.
- L-Argininosuccinate <=> Fumarate + L-Arginine in the cytosol. 2-(Nomega-L-arginino)succinate arginine-lyase (fumarate-forming) (EC 4.3.2.1), encoded by CP102280_1_1614. MetaNetX MNXR95948.
- 2 ATP + NH3 + H2CO3 => Phosphate + 2 H+ + 2 ADP + Carbamoylphosphate in the cytosol. rxn07456 (EC 6.3.5.5), encoded by CP102280_1_1171 and CP102280_1_1172. KEGG R07641; MetaNetX MNXR96486.

Subsystem: urea cycle